# Biosynthesis of secondary metabolites - Pseudomonas lijiangensis (part 3 of 3)
KEGG pathway plij01110
Organism: Pseudomonas lijiangensis (Prokaryotes > Bacteria > other Gammaproteobacteria > Pseudomonas)
The steps and any description are KEGG's general ones. This genome's genes are matched to them by orthology.

## Further reactions
S-Adenosylmethioninamine + Putrescine <=> Spermidine. S-Adenosylmethioninamine + Putrescine <=> 5'-Methylthioadenosine + Spermidine (R01920, EC 2.5.1.16). Catalysed by spermidine synthase: speE (KQP88_08185).
sn-Glycerol 3-phosphate <=> Glycerone phosphate. sn-Glycerol 3-phosphate + NAD+ <=> Glycerone phosphate + NADH + H+ (R00842, EC 1.1.1.94). Catalysed by glycerol-3-phosphate dehydrogenase (NAD(P)+): KQP88_14470.
sn-Glycerol 3-phosphate <=> Glycerone phosphate. sn-Glycerol 3-phosphate + NADP+ <=> Glycerone phosphate + NADPH + H+ (R00844, EC 1.1.1.94). Catalysed by glycerol-3-phosphate dehydrogenase (NAD(P)+): KQP88_14470.
sn-Glycerol 3-phosphate <=> Glycerone phosphate. sn-Glycerol 3-phosphate + FAD <=> Glycerone phosphate + FADH2 (R00848, EC 1.1.5.3). Catalysed by glycerol-3-phosphate dehydrogenase: glpD (KQP88_18840).
sn-Glycerol 3-phosphate <=> 1-Acyl-sn-glycerol 3-phosphate. sn-Glycerol 3-phosphate + Acyl-CoA <=> 1-Acyl-sn-glycerol 3-phosphate + CoA (R00851, EC 2.3.1.15). Catalysed by glycerol-3-phosphate O-acyltransferase: plsB (KQP88_05980).
sn-Glycerol 3-phosphate <=> 1-Acyl-sn-glycerol 3-phosphate. Acyl phosphate + sn-Glycerol 3-phosphate <=> 1-Acyl-sn-glycerol 3-phosphate + Orthophosphate (R12241, EC 2.3.1.275). Catalysed by acyl phosphate:glycerol-3-phosphate acyltransferase: plsY (KQP88_02995).
D-Ribulose 5-phosphate <=> D-Xylulose 5-phosphate (R01529, EC 5.1.3.1). Catalysed by ribulose-phosphate 3-epimerase: rpe (KQP88_03115).
2-Polyprenyl-6-methoxyphenol <=> 2-Polyprenyl-6-methoxy-1,4-benzoquinone. 2-Polyprenyl-6-methoxyphenol + Oxygen <=> 2-Polyprenyl-6-methoxy-1,4-benzoquinone + H2O (R08773, EC 1.14.13.-). Catalysed by 2-octaprenyl-6-methoxyphenol hydroxylase: ubiH.
2-Polyprenyl-6-methoxy-1,4-benzoquinone <=> 2-Polyprenyl-3-methyl-6-methoxy-1,4-benzoquinone. 2-Polyprenyl-6-methoxy-1,4-benzoquinone + S-Adenosyl-L-methionine <=> 2-Polyprenyl-3-methyl-6-methoxy-1,4-benzoquinone + S-Adenosyl-L-homocysteine (R08774). Catalysed by demethylmenaquinone methyltransferase / 2-methoxy-6-polyprenyl-1,4-benzoquinol methylase: ubiE.
2-Polyprenyl-3-methyl-6-methoxy-1,4-benzoquinone <=> 2-Polyprenyl-3-methyl-5-hydroxy-6-methoxy-1,4-benzoquinone. 2-Polyprenyl-3-methyl-6-methoxy-1,4-benzoquinone + Reduced acceptor + Oxygen <=> 2-Polyprenyl-3-methyl-5-hydroxy-6-methoxy-1,4-benzoquinone + Acceptor + H2O (R08775, EC 1.14.13.-). Catalysed by 3-demethoxyubiquinol 3-hydroxylase: coq7.
D-Fructose 1,6-bisphosphate <=> Glycerone phosphate + D-Glyceraldehyde 3-phosphate (R01068, EC 4.1.2.13). Catalysed by fructose-bisphosphate aldolase, class II: fba (KQP88_02405).
D-Glyceraldehyde 3-phosphate <=> Glycerone phosphate (R01015, EC 5.3.1.1). Catalysed by triosephosphate isomerase (TIM): tpiA (KQP88_03810).
D-Glyceraldehyde 3-phosphate <=> 3-Phospho-D-glyceroyl phosphate. D-Glyceraldehyde 3-phosphate + Orthophosphate + NAD+ <=> 3-Phospho-D-glyceroyl phosphate + NADH + H+ (R01061, EC 1.2.1.12). Catalysed by glyceraldehyde 3-phosphate dehydrogenase (phosphorylating): gap (KQP88_05060), KQP88_15070.
D-Glyceraldehyde 3-phosphate + D-Fructose 6-phosphate <=> D-Erythrose 4-phosphate + D-Xylulose 5-phosphate. D-Fructose 6-phosphate + D-Glyceraldehyde 3-phosphate <=> D-Erythrose 4-phosphate + D-Xylulose 5-phosphate (R01067, EC 2.2.1.1). Catalysed by transketolase: tkt (KQP88_02375), KQP88_10255, KQP88_10260.
D-Glyceraldehyde 3-phosphate + Sedoheptulose 7-phosphate <=> D-Xylulose 5-phosphate + D-Ribose 5-phosphate. Sedoheptulose 7-phosphate + D-Glyceraldehyde 3-phosphate <=> D-Ribose 5-phosphate + D-Xylulose 5-phosphate (R01641, EC 2.2.1.1). Catalysed by transketolase: tkt, KQP88_10255, KQP88_10260.
D-Ribose 5-phosphate <=> 5-Phospho-alpha-D-ribose 1-diphosphate. ATP + D-Ribose 5-phosphate <=> AMP + 5-Phospho-alpha-D-ribose 1-diphosphate (R01049, EC 2.7.6.1). Catalysed by ribose-phosphate pyrophosphokinase: KQP88_04230.
D-Ribose 5-phosphate <=> D-Ribulose 5-phosphate (R01056, EC 5.3.1.6). Catalysed by ribose 5-phosphate isomerase A: rpiA (KQP88_23585).
D-Glyceraldehyde 3-phosphate + Sedoheptulose 7-phosphate <=> D-Erythrose 4-phosphate + D-Fructose 6-phosphate. Sedoheptulose 7-phosphate + D-Glyceraldehyde 3-phosphate <=> D-Erythrose 4-phosphate + D-Fructose 6-phosphate (R08575, EC 2.2.1.2). Catalysed by transaldolase: tal (KQP88_14980).
D-Fructose 6-phosphate <=> D-Fructose 1,6-bisphosphate. D-Fructose 1,6-bisphosphate + H2O <=> D-Fructose 6-phosphate + Orthophosphate (R00762, EC 3.1.3.11). Catalysed by fructose-1,6-bisphosphatase I: KQP88_23420.
L-2-Aminoadipate <=> 2-Oxoadipate. L-2-Aminoadipate + 2-Oxoglutarate <=> 2-Oxoadipate + L-Glutamate (R01939, EC 2.6.1.39). Catalysed by 2-aminoadipate transaminase: KQP88_08070.
2-Oxoadipate <=> Glutaryl-CoA. 2-Oxoadipate + CoA + NAD+ <=> Glutaryl-CoA + CO2 + NADH + H+ (R01933, EC 1.2.1.-). Catalysed by dihydrolipoyl dehydrogenase: lpdA; 2-oxoglutarate dehydrogenase E2 component (dihydrolipoamide succinyltransferase): odhB.
Glutaryl-CoA <=> Crotonoyl-CoA. Glutaryl-CoA + Electron-transferring flavoprotein <=> Crotonoyl-CoA + Reduced electron-transferring flavoprotein + CO2 (R02488, EC 1.3.8.6). Catalysed by glutaryl-CoA dehydrogenase: KQP88_24420.
Indole <=> L-Tryptophan. L-Serine + Indole <=> L-Tryptophan + H2O (R00674, EC 4.2.1.20). Catalysed by tryptophan synthase alpha chain: trpA; tryptophan synthase beta chain: trpB.
S-Adenosyl-L-methionine <=> S-Adenosylmethioninamine. S-Adenosyl-L-methionine + H+ <=> S-Adenosylmethioninamine + CO2 (R00178, EC 4.1.1.50). Catalysed by S-adenosylmethionine decarboxylase: speD (KQP88_22045).
Shikimate <=> 3-Dehydroshikimate. Shikimate + PQQ <=> 3-Dehydroshikimate + PQQH2 (R02415, EC 1.1.5.8). Catalysed by quinate dehydrogenase (quinone): KQP88_13720.
Urea <=> Urea-1-carboxylate. ATP + Urea + HCO3- <=> ADP + Orthophosphate + Urea-1-carboxylate (R00774, EC 6.3.4.6). Catalysed by urea/guanidine carboxylase: uca (KQP88_19255).
Urea-1-carboxylate <=> CO2. Urea-1-carboxylate + H2O <=> 2 CO2 + 2 Ammonia (R00005, EC 3.5.1.54). Catalysed by allophanate hydrolase: atzF (KQP88_19260).
L-Arginine <=> Agmatine. L-Arginine <=> Agmatine + CO2 (R00566, EC 4.1.1.19). Catalysed by arginine decarboxylase: speA (KQP88_22320).
Agmatine <=> N-Carbamoylputrescine. Agmatine + H2O <=> N-Carbamoylputrescine + Ammonia (R01416, EC 3.5.3.12). Catalysed by agmatine deiminase: aguA (KQP88_24240).
Propanoyl-CoA <=> (S)-Methylmalonyl-CoA. ATP + Propanoyl-CoA + HCO3- <=> ADP + Orthophosphate + (S)-Methylmalonyl-CoA (R01859, EC 6.4.1.3). Catalysed by acetyl-CoA/propionyl-CoA/long-chain acyl-CoA carboxylase, biotin carboxylase, biotin carboxyl carrier protein: KQP88_18900.
Prephenate <=> 3-(4-Hydroxyphenyl)pyruvate. Prephenate + NAD+ <=> 3-(4-Hydroxyphenyl)pyruvate + CO2 + NADH + H+ (R01728, EC 1.3.1.12). Catalysed by cyclohexadieny/prephenate dehydrogenase / 3-phosphoshikimate 1-carboxyvinyltransferase: KQP88_17765.
Isocitrate <=> Oxalosuccinate. Isocitrate + NADP+ <=> Oxalosuccinate + NADPH + H+ (R01899, EC 1.1.1.42). Catalysed by isocitrate dehydrogenase: KQP88_08840, icd (KQP88_08845).
Oxalosuccinate <=> 2-Oxoglutarate. Oxalosuccinate <=> 2-Oxoglutarate + CO2 (R00268, EC 1.1.1.42). Catalysed by isocitrate dehydrogenase: KQP88_08840, icd.
(S)-Malate <=> Oxaloacetate. (S)-Malate + Quinone <=> Oxaloacetate + Hydroquinone (R00361, EC 1.1.5.4). Catalysed by malate dehydrogenase (quinone): mqo (KQP88_04395), mqo (KQP88_10170).
(S)-Malate <=> Fumarate. (S)-Malate <=> Fumarate + H2O (R01082, EC 4.2.1.2). Catalysed by fumarate hydratase, class I: KQP88_19580; fumarate hydratase, class II: KQP88_17850, KQP88_20280.
D-Glucose 1-phosphate <=> alpha-D-Glucose 6-phosphate (R00959, EC 5.4.2.2). Catalysed by phosphoglucomutase: pgm (KQP88_13520); phosphomannomutase / phosphoglucomutase: KQP88_00725.
alpha-D-Glucose 6-phosphate <=> beta-D-Glucose 6-phosphate (R02739, EC 5.1.3.15, 5.3.1.9). Catalysed by glucose-6-phosphate 1-epimerase: KQP88_24575; glucose-6-phosphate isomerase: pgi (KQP88_03900).
beta-D-Glucose 6-phosphate <=> D-Glucono-1,5-lactone 6-phosphate. beta-D-Glucose 6-phosphate + NADP+ <=> D-Glucono-1,5-lactone 6-phosphate + NADPH + H+ (R02736, EC 1.1.1.363, 1.1.1.49). Catalysed by glucose-6-phosphate 1-dehydrogenase: zwf (KQP88_05125), zwf (KQP88_10965).
D-Glucono-1,5-lactone 6-phosphate <=> 6-Phospho-D-gluconate. D-Glucono-1,5-lactone 6-phosphate + H2O <=> 6-Phospho-D-gluconate (R02035, EC 3.1.1.31). Catalysed by 6-phosphogluconolactonase: pgl (KQP88_05130); 6-phosphogluconolactonase: KQP88_06845, KQP88_07185, KQP88_11950.
6-Phospho-D-gluconate <=> D-Ribulose 5-phosphate. 6-Phospho-D-gluconate + NADP+ <=> D-Ribulose 5-phosphate + CO2 + NADPH + H+ (R01528, EC 1.1.1.44). Catalysed by 6-phosphogluconate dehydrogenase: gnd (KQP88_10960).
6-Phospho-D-gluconate <=> D-Ribulose 5-phosphate. 6-Phospho-D-gluconate + NAD+ <=> D-Ribulose 5-phosphate + CO2 + NADH + H+ (R10221, EC 1.1.1.343). Catalysed by 6-phosphogluconate dehydrogenase: gnd.
beta-D-Glucose 6-phosphate <=> D-Glucono-1,5-lactone 6-phosphate. beta-D-Glucose 6-phosphate + NAD+ <=> D-Glucono-1,5-lactone 6-phosphate + NADH + H+ (R10907, EC 1.1.1.363). Catalysed by glucose-6-phosphate 1-dehydrogenase: zwf.
alpha-D-Glucose 6-phosphate <=> beta-D-Fructose 6-phosphate (R02740, EC 5.3.1.9). Catalysed by glucose-6-phosphate isomerase: pgi.
alpha-D-Glucose 6-phosphate <=> D-Fructose 6-phosphate (R13199, EC 5.3.1.9). Catalysed by glucose-6-phosphate isomerase: pgi.
D-Glucose 1-phosphate <=> D-Glucose 6-phosphate (R08639, EC 5.4.2.2). Catalysed by phosphoglucomutase: pgm; phosphomannomutase / phosphoglucomutase: KQP88_00725.
D-Glucose 6-phosphate <=> D-Glucose. ATP + D-Glucose <=> ADP + D-Glucose 6-phosphate (R00299, EC 2.7.1.2). Catalysed by glucokinase: KQP88_05070.
D-Glucono-1,5-lactone <=> D-Gluconic acid. D-Glucono-1,5-lactone + H2O <=> D-Gluconic acid (R01519, EC 3.1.1.17). Catalysed by gluconolactonase: KQP88_07115, KQP88_12465.
D-Gluconic acid <=> 6-Phospho-D-gluconate. ATP + D-Gluconic acid <=> ADP + 6-Phospho-D-gluconate (R01737, EC 2.7.1.12). Catalysed by gluconokinase: KQP88_15340.
D-Glucose <=> D-Glucono-1,5-lactone. D-Glucose + Ubiquinone <=> D-Glucono-1,5-lactone + Ubiquinol (R06620, EC 1.1.5.2). Catalysed by quinoprotein glucose dehydrogenase: KQP88_19025.
D-Glucose 6-phosphate <=> D-Fructose 6-phosphate (R00771, EC 5.3.1.9). Catalysed by glucose-6-phosphate isomerase: pgi.
1D-myo-Inositol 3-phosphate <=> myo-Inositol. 1D-myo-Inositol 3-phosphate + H2O <=> myo-Inositol + Orthophosphate (R01187, EC 3.1.3.25). Catalysed by myo-inositol-1(or 4)-monophosphatase: KQP88_05455.
myo-Inositol <=> 2,4,6/3,5-Pentahydroxycyclohexanone. myo-Inositol + NAD+ <=> 2,4,6/3,5-Pentahydroxycyclohexanone + NADH + H+ (R01183, EC 1.1.1.18). Catalysed by myo-inositol 2-dehydrogenase / D-chiro-inositol 1-dehydrogenase: KQP88_08400, KQP88_12945.
Starch <=> D-Glucose 1-phosphate. Starch + Orthophosphate <=> Amylose + D-Glucose 1-phosphate (R02111, EC 2.4.1.1). Catalysed by glycogen phosphorylase: KQP88_23410; 4-alpha-glucanotransferase: malQ (KQP88_10930).
Starch <=> Maltose + Dextrin. Starch <=> Dextrin + Maltose (R02112, EC 3.2.1.1). Catalysed by maltose alpha-D-glucosyltransferase / alpha-amylase: treS (KQP88_11930).
Maltodextrin <=> Maltose. Maltodextrin + H2O <=> Maltose (R11262, EC 3.2.1.1). Catalysed by maltose alpha-D-glucosyltransferase / alpha-amylase: treS.
L-Homoserine <=> O-Succinyl-L-homoserine. Succinyl-CoA + L-Homoserine <=> CoA + O-Succinyl-L-homoserine (R01777, EC 2.3.1.46). Catalysed by homoserine O-acetyltransferase/O-succinyltransferase: KQP88_23145.
Succinate <=> Succinyl-CoA. ATP + Succinate + CoA <=> ADP + Orthophosphate + Succinyl-CoA (R00405, EC 6.2.1.5). Catalysed by succinyl-CoA synthetase alpha subunit: sucD (KQP88_14520); succinyl-CoA synthetase beta subunit: sucC (KQP88_14525).
Succinate <=> Fumarate. Quinone + Succinate <=> Hydroquinone + Fumarate (R02164, EC 1.3.5.1). Catalysed by succinate dehydrogenase flavoprotein subunit: sdhA (KQP88_14550); succinate dehydrogenase iron-sulfur subunit: KQP88_14545; succinate dehydrogenase cytochrome b subunit: sdhC (KQP88_14560); succinate dehydrogenase membrane anchor subunit: sdhD (KQP88_14555).
Succinate <=> Succinyl-CoA. Succinyl-CoA + Acetate <=> Acetyl-CoA + Succinate (R10343, EC 2.8.3.18). Catalysed by succinyl-CoA:acetate CoA-transferase: KQP88_24445.
L-Threonine <=> Glycine. L-Threonine <=> Glycine + Acetaldehyde (R00751, EC 4.1.2.48). Catalysed by threonine aldolase: KQP88_02220, ltaE (KQP88_06630).
L-Threonine <=> 2-Oxobutanoate. L-Threonine <=> 2-Oxobutanoate + Ammonia (R00996, EC 4.3.1.19). Catalysed by threonine dehydratase: ilvA.
Penicillin <=> 6-Aminopenicillanate. Penicillin + H2O <=> Carboxylate + 6-Aminopenicillanate (R02170, EC 3.5.1.11). Catalysed by penicillin G amidase: KQP88_23645.
Fe-coproporphyrin III <=> Coproporphyrin III. Fe-coproporphyrin III + 2 H+ <=> Coproporphyrin III + Fe2+ (R11329, EC 4.99.1.9). Catalysed by protoporphyrin/coproporphyrin ferrochelatase: hemH.
Aminofructose 6-phosphate <=> Iminoerythrose 4-phosphate. Aminofructose 6-phosphate + D-Ribose 5-phosphate <=> Iminoerythrose 4-phosphate + Sedoheptulose 7-phosphate (R06590, EC 2.2.1.1). Catalysed by transketolase: tkt, KQP88_10255, KQP88_10260.
AMP <=> ADP. ATP + AMP <=> 2 ADP (R00127, EC 2.7.4.3). Catalysed by adenylate kinase: adk (KQP88_05925).
IMP <=> 1-(5'-Phosphoribosyl)-5-formamido-4-imidazolecarboxamide. IMP + H2O <=> 1-(5'-Phosphoribosyl)-5-formamido-4-imidazolecarboxamide (R01127, EC 3.5.4.10). Catalysed by phosphoribosylaminoimidazolecarboxamide formyltransferase / IMP cyclohydrolase: purH (KQP88_22385).
IMP <=> Xanthosine 5'-phosphate. IMP + NAD+ + H2O <=> Xanthosine 5'-phosphate + NADH + H+ (R01130, EC 1.1.1.205). Catalysed by IMP dehydrogenase: guaB (KQP88_05600).
Xanthosine 5'-phosphate <=> Xanthine. Xanthosine 5'-phosphate + Diphosphate <=> Xanthine + 5-Phospho-alpha-D-ribose 1-diphosphate (R02142, EC 2.4.2.22, 2.4.2.8). Catalysed by hypoxanthine phosphoribosyltransferase: KQP88_04365; xanthine phosphoribosyltransferase: KQP88_00860.
Xanthosine 5'-phosphate <=> Xanthosine. Xanthosine 5'-phosphate + H2O <=> Xanthosine + Orthophosphate (R02719, EC 3.1.3.5). Catalysed by 5'-nucleotidase: KQP88_14265; 5'/3'-nucleotidase: surE (KQP88_06215).
Xanthosine <=> Xanthine. Xanthosine + Orthophosphate <=> Xanthine + alpha-D-Ribose 1-phosphate (R02297, EC 2.4.2.1). Catalysed by purine/pyrimidine-nucleoside phosphorylase: KQP88_08015.
L-Asparagine <=> L-Aspartate. L-Asparagine + H2O <=> L-Aspartate + Ammonia (R00485, EC 3.5.1.1). Catalysed by L-asparaginase: KQP88_24620.
Sulfate <=> Adenylyl sulfate. ATP + Sulfate <=> Diphosphate + Adenylyl sulfate (R00529, EC 2.7.7.4). Catalysed by bifunctional enzyme CysN/CysC: cysN (KQP88_20135); sulfate adenylyltransferase subunit 2: cysD (KQP88_20145).
N-Acetylornithine <=> L-Ornithine. N-Acetylornithine + H2O <=> Acetate + L-Ornithine (R00669, EC 3.5.1.16). Catalysed by acetylornithine deacetylase: argE (KQP88_01310), argE (KQP88_23815).
Ethanol <=> Acetaldehyde. Ethanol + NADP+ <=> Acetaldehyde + NADPH + H+ (R00746, EC 1.1.1.2). Catalysed by alcohol dehydrogenase (NADP+): KQP88_10610, KQP88_13300, KQP88_14630.
Ethanol <=> Acetaldehyde. Ethanol + NAD+ <=> Acetaldehyde + NADH + H+ (R00754, EC 1.1.1.1). Catalysed by alcohol dehydrogenase: KQP88_21005; S-(hydroxymethyl)glutathione dehydrogenase / alcohol dehydrogenase: KQP88_06195; alcohol dehydrogenase: yiaY (KQP88_19345).
5-Phosphoribosylamine <=> 5-Phospho-alpha-D-ribose 1-diphosphate. 5-Phosphoribosylamine + Diphosphate + L-Glutamate <=> L-Glutamine + 5-Phospho-alpha-D-ribose 1-diphosphate + H2O (R01072, EC 2.4.2.14). Catalysed by amidophosphoribosyltransferase: purF (KQP88_16395).
L-Leucine <=> 4-Methyl-2-oxopentanoate. L-Leucine + H2O + NAD+ <=> 4-Methyl-2-oxopentanoate + Ammonia + NADH + H+ (R01088, EC 1.4.1.9). Catalysed by leucine dehydrogenase: KQP88_04580.
L-Leucine <=> 4-Methyl-2-oxopentanoate. L-Leucine + 2-Oxoglutarate <=> 4-Methyl-2-oxopentanoate + L-Glutamate (R01090, EC 2.6.1.42). Catalysed by branched-chain amino acid aminotransferase: KQP88_05260, KQP88_21015.
Butanoyl-CoA <=> Crotonoyl-CoA. Butanoyl-CoA + FAD <=> FADH2 + Crotonoyl-CoA (R01175, EC 1.3.8.7). Catalysed by acyl-CoA dehydrogenase: KQP88_11850.
alpha-D-Glucose <=> beta-D-Glucose (R01602, EC 5.1.3.3). Catalysed by aldose 1-epimerase: KQP88_11680.
beta-D-Glucose <=> beta-D-Glucose 6-phosphate. ATP + beta-D-Glucose <=> ADP + beta-D-Glucose 6-phosphate (R01600, EC 2.7.1.2). Catalysed by glucokinase: KQP88_05070.
Apo-[acyl-carrier protein] <=> Acyl-carrier protein. CoA + Apo-[acyl-carrier protein] <=> Adenosine 3',5'-bisphosphate + Acyl-carrier protein (R01625, EC 2.7.8.7). Catalysed by enterobactin synthetase component D / holo-[acyl-carrier protein] synthase: KQP88_18120.
alpha-D-Glucose <=> alpha-D-Glucose 6-phosphate. ATP + alpha-D-Glucose <=> ADP + alpha-D-Glucose 6-phosphate (R01786, EC 2.7.1.2). Catalysed by glucokinase: KQP88_05070.
(S)-3-Hydroxybutanoyl-CoA <=> Acetoacetyl-CoA. (S)-3-Hydroxybutanoyl-CoA + NAD+ <=> Acetoacetyl-CoA + NADH + H+ (R01975, EC 1.1.1.35). Catalysed by 3-hydroxyacyl-CoA dehydrogenase / enoyl-CoA hydratase / 3-hydroxybutyryl-CoA epimerase / enoyl-CoA isomerase: fadB (KQP88_15140).
N-Acetylornithine <=> N-Acetyl-L-glutamate 5-semialdehyde. N-Acetylornithine + 2-Oxoglutarate <=> N-Acetyl-L-glutamate 5-semialdehyde + L-Glutamate (R02283, EC 2.6.1.11). Catalysed by acetylornithine/N-succinyldiaminopimelate aminotransferase: KQP88_11575.
Prunasin <=> Mandelonitrile. Prunasin + H2O <=> Mandelonitrile + D-Glucose (R02558, EC 3.2.1.21). Catalysed by beta-glucosidase: KQP88_09275, KQP88_12925, bglX.
Prunasin <=> Amygdalin. Prunasin + D-Glucose <=> Amygdalin + H2O (R02985, EC 3.2.1.21). Catalysed by beta-glucosidase: KQP88_09275, KQP88_12925, bglX.
(S)-3-Hydroxybutanoyl-CoA <=> Crotonoyl-CoA. (S)-3-Hydroxybutanoyl-CoA <=> Crotonoyl-CoA + H2O (R03026, EC 4.2.1.17). Catalysed by enoyl-CoA hydratase: KQP88_11785; 3-hydroxyacyl-CoA dehydrogenase / enoyl-CoA hydratase / 3-hydroxybutyryl-CoA epimerase / enoyl-CoA isomerase: fadB.
(S)-2-Methylbutanoyl-CoA <=> 2-Methylbut-2-enoyl-CoA. (S)-2-Methylbutanoyl-CoA + Acceptor <=> 2-Methylbut-2-enoyl-CoA + Reduced acceptor (R03172, EC 1.3.8.7). Catalysed by acyl-CoA dehydrogenase: KQP88_11850.
Links (S)-2-Methylbutanoyl-CoA and CoA. (S)-2-Methylbutanoyl-CoA + Enzyme N6-(dihydrolipoyl)lysine <=> CoA + [Dihydrolipoyllysine-residue (2-methylpropanoyl)transferase] S-(2-methylbutanoyl)dihydrolipoyllysine (R03174, EC 2.3.1.168). Catalysed by 2-oxoisovalerate dehydrogenase E2 component (dihydrolipoyl transacylase): KQP88_04595.
5-Phosphoribosylamine <=> 5'-Phosphoribosylglycinamide. ATP + 5-Phosphoribosylamine + Glycine <=> ADP + Orthophosphate + 5'-Phosphoribosylglycinamide (R04144, EC 6.3.4.13). Catalysed by phosphoribosylamine---glycine ligase: purD (KQP88_22390).
5'-Phosphoribosylglycinamide <=> 5'-Phosphoribosyl-N-formylglycinamide. 10-Formyltetrahydrofolate + 5'-Phosphoribosylglycinamide <=> Tetrahydrofolate + 5'-Phosphoribosyl-N-formylglycinamide (R04325, EC 2.1.2.2). Catalysed by phosphoribosylglycinamide formyltransferase 1: purN (KQP88_17995).
5'-Phosphoribosyl-N-formylglycinamide <=> 2-(Formamido)-N1-(5'-phosphoribosyl)acetamidine. ATP + 5'-Phosphoribosyl-N-formylglycinamide + L-Glutamine + H2O <=> ADP + Orthophosphate + 2-(Formamido)-N1-(5'-phosphoribosyl)acetamidine + L-Glutamate (R04463, EC 6.3.5.3). Catalysed by phosphoribosylformylglycinamidine synthase: purL (KQP88_05685).
2-(Formamido)-N1-(5'-phosphoribosyl)acetamidine <=> Aminoimidazole ribotide. ATP + 2-(Formamido)-N1-(5'-phosphoribosyl)acetamidine <=> ADP + Orthophosphate + Aminoimidazole ribotide (R04208, EC 6.3.3.1). Catalysed by phosphoribosylformylglycinamidine cyclo-ligase: purM (KQP88_17990).
Aminoimidazole ribotide <=> 5-Carboxyamino-1-(5-phospho-D-ribosyl)imidazole. ATP + Aminoimidazole ribotide + HCO3- <=> ADP + Orthophosphate + 5-Carboxyamino-1-(5-phospho-D-ribosyl)imidazole (R07404, EC 6.3.4.18). Catalysed by 5-(carboxyamino)imidazole ribonucleotide synthase: KQP88_24590.
5-Carboxyamino-1-(5-phospho-D-ribosyl)imidazole <=> 1-(5-Phospho-D-ribosyl)-5-amino-4-imidazolecarboxylate (R07405, EC 5.4.99.18). Catalysed by 5-(carboxyamino)imidazole ribonucleotide mutase: purE (KQP88_24595).
1-(5-Phospho-D-ribosyl)-5-amino-4-imidazolecarboxylate <=> 1-(5'-Phosphoribosyl)-5-amino-4-(N-succinocarboxamide)-imidazole. ATP + 1-(5-Phospho-D-ribosyl)-5-amino-4-imidazolecarboxylate + L-Aspartate <=> ADP + Orthophosphate + 1-(5'-Phosphoribosyl)-5-amino-4-(N-succinocarboxamide)-imidazole (R04591, EC 6.3.2.6). Catalysed by phosphoribosylaminoimidazole-succinocarboxamide synthase: KQP88_17275.
1-(5'-Phosphoribosyl)-5-amino-4-(N-succinocarboxamide)-imidazole <=> 1-(5'-Phosphoribosyl)-5-amino-4-imidazolecarboxamide. 1-(5'-Phosphoribosyl)-5-amino-4-(N-succinocarboxamide)-imidazole <=> Fumarate + 1-(5'-Phosphoribosyl)-5-amino-4-imidazolecarboxamide (R04559, EC 4.3.2.2). Catalysed by adenylosuccinate lyase: purB (KQP88_08820).
1-(5'-Phosphoribosyl)-5-amino-4-imidazolecarboxamide <=> 1-(5'-Phosphoribosyl)-5-formamido-4-imidazolecarboxamide. 10-Formyltetrahydrofolate + 1-(5'-Phosphoribosyl)-5-amino-4-imidazolecarboxamide <=> Tetrahydrofolate + 1-(5'-Phosphoribosyl)-5-formamido-4-imidazolecarboxamide (R04560, EC 2.1.2.3). Catalysed by phosphoribosylaminoimidazolecarboxamide formyltransferase / IMP cyclohydrolase: purH.
5'-Phosphoribosylglycinamide <=> 5'-Phosphoribosyl-N-formylglycinamide. Formate + ATP + 5'-Phosphoribosylglycinamide <=> ADP + Orthophosphate + 5'-Phosphoribosyl-N-formylglycinamide (R06974, EC 6.3.1.21). Catalysed by phosphoribosylglycinamide formyltransferase 2: purT (KQP88_05725).
(2S,3S)-3-Hydroxy-2-methylbutanoyl-CoA <=> 2-Methylacetoacetyl-CoA. (2S,3S)-3-Hydroxy-2-methylbutanoyl-CoA + NAD+ <=> 2-Methylacetoacetyl-CoA + NADH + H+ (R04203, EC 1.1.1.35). Catalysed by 3-hydroxyacyl-CoA dehydrogenase / enoyl-CoA hydratase / 3-hydroxybutyryl-CoA epimerase / enoyl-CoA isomerase: fadB.
(2S,3S)-3-Hydroxy-2-methylbutanoyl-CoA <=> 2-Methylbut-2-enoyl-CoA. (2S,3S)-3-Hydroxy-2-methylbutanoyl-CoA <=> 2-Methylbut-2-enoyl-CoA + H2O (R04204, EC 4.2.1.17). Catalysed by enoyl-CoA hydratase: KQP88_11785; 3-hydroxyacyl-CoA dehydrogenase / enoyl-CoA hydratase / 3-hydroxybutyryl-CoA epimerase / enoyl-CoA isomerase: fadB.
2-Octaprenyl-6-methoxy-1,4-benzoquinone <=> 2-Octaprenyl-3-methyl-6-methoxy-1,4-benzoquinone. 2-Octaprenyl-6-methoxy-1,4-benzoquinone + S-Adenosyl-L-methionine <=> 2-Octaprenyl-3-methyl-6-methoxy-1,4-benzoquinone + S-Adenosyl-L-homocysteine (R04990). Catalysed by demethylmenaquinone methyltransferase / 2-methoxy-6-polyprenyl-1,4-benzoquinol methylase: ubiE.
2-Octaprenyl-3-methyl-5-hydroxy-6-methoxy-1,4-benzoquinone <=> Ubiquinone-8. 2-Octaprenyl-3-methyl-5-hydroxy-6-methoxy-1,4-benzoquinone + S-Adenosyl-L-methionine <=> Ubiquinone-8 + S-Adenosyl-L-homocysteine (R05614, EC 2.1.1.64). Catalysed by 2-polyprenyl-6-hydroxyphenyl methylase / 3-demethylubiquinone-9 3-methyltransferase: ubiG.
Ethanol <=> Acetaldehyde. Ethanol + Ubiquinone <=> Acetaldehyde + Ubiquinol (R09479, EC 1.1.5.5). Catalysed by alcohol dehydrogenase (quinone), cytochrome c subunit: KQP88_13315.
Very-long-chain acyl-CoA <=> Very-long-chain alpha-carboxyacyl-CoA. ATP + Very-long-chain acyl-CoA + HCO3- <=> ADP + Orthophosphate + Very-long-chain alpha-carboxyacyl-CoA (R13256, EC 6.4.1.-). Catalysed by acetyl-CoA/propionyl-CoA/long-chain acyl-CoA carboxylase, biotin carboxylase, biotin carboxyl carrier protein: KQP88_18900.
Tabtoxinine-beta-lactam <=> N1-Acetyl-tabtoxinine-beta-lactam. Acetyl-CoA + Tabtoxinine-beta-lactam <=> CoA + N1-Acetyl-tabtoxinine-beta-lactam (R10893, EC 2.3.1.-). Catalysed by acetyltransferase: KQP88_22525.
UDP-glucose <=> D-Glucose 1-phosphate. UTP + D-Glucose 1-phosphate <=> Diphosphate + UDP-glucose (R00289, EC 2.7.7.9). Catalysed by UTP--glucose-1-phosphate uridylyltransferase: galU (KQP88_11005).
D-Fructose <=> D-Fructose 6-phosphate. ATP + D-Fructose <=> ADP + D-Fructose 6-phosphate (R00760, EC 2.7.1.4). Catalysed by fructokinase: KQP88_10625.
(S)-3-Methyl-2-oxopentanoic acid + Enzyme N6-(lipoyl)lysine <=> [Dihydrolipoyllysine-residue (2-methylpropanoyl)transferase] S-(2-methylbutanoyl)dihydrolipoyllysine + CO2 (R04225, EC 1.2.4.4). Catalysed by 2-oxoisovalerate dehydrogenase E1 component subunit alpha: pdhA (KQP88_04585); 2-oxoisovalerate dehydrogenase E1 component subunit beta: KQP88_04590.
Enzyme N6-(dihydrolipoyl)lysine + NAD+ <=> Enzyme N6-(lipoyl)lysine + NADH + H+ (R07618, EC 1.8.1.4). Catalysed by dihydrolipoyl dehydrogenase: lpdA.

## Other genes on the map
glpE (KQP88_03030): thiosulfate sulfurtransferase GlpE [K02439; EC 2.8.1.1]
plsX (KQP88_16510): phosphate acyltransferase PlsX [K03621; EC 2.3.1.274]
KQP88_13130: SidA/IucD/PvdA family monooxygenase [K10531; EC 1.14.13.195, 1.14.13.196]
aguB (KQP88_24245): N-carbamoylputrescine amidase [K12251; EC 3.5.1.53]

## Modules complete in this genome
Valine/isoleucine biosynthesis, pyruvate => valine / 2-oxobutanoate => isoleucine (M00019)
Cysteine biosynthesis, serine => cysteine (M00021)
Shikimate pathway, phosphoenolpyruvate + erythrose-4P => chorismate (M00022)
Tryptophan biosynthesis, chorismate => tryptophan (M00023)
Phenylalanine biosynthesis, chorismate => phenylpyruvate => phenylalanine (M00024)
Riboflavin biosynthesis, plants and bacteria, GTP => riboflavin/FMN/FAD (M00125)
Histidine biosynthesis, PRPP => histidine (M00026)
Tyrosine biosynthesis, chorismate => arogenate => tyrosine (M00040)
Ubiquinone biosynthesis, prokaryotes, chorismate (+ polyprenyl-PP) => ubiquinol (M00117)
Pantothenate biosynthesis, valine/L-aspartate => pantothenate (M00119)
Threonine biosynthesis, aspartate => homoserine => threonine (M00018)
Heme biosynthesis, plants and bacteria, glutamate => heme (M00121)
Leucine biosynthesis, 2-oxoisovalerate => 2-oxoisocaproate (M00432)
Siroheme biosynthesis, glutamyl-tRNA => siroheme (M00846)
dTDP-L-Rha biosynthesis, Glc-1P => dTDP-L-Rha (M00793)
